Cardiolipin Biosynthesis CL(a-13:0/i-12:0/i-12:0/i-24:0) (SMP0045381, PW046287)

Organism: Homo sapiens
Category: Disease

Description:
Cardiolipin (CL) is an important component of the inner mitochondrial membrane where it constitutes about 20% of the total lipid composition. It is essential for the optimal function of numerous enzymes that are involved in mitochondrial energy metabolism. (Wikipedia) Cardiolipin biosynthesis occurs mainly in the mitochondria, but there also exists an alternative synthesis route for CDP-diacylglycerol that takes place in the endoplasmic reticulum. This second route may supplement this pathway. All membrane-localized enzymes are coloured dark green in the image. First, dihydroxyacetone phosphate (or glycerone phosphate) from glycolysis is used by the cytosolic enzyme glycerol-3-phosphate dehydrogenase [NAD(+)] to synthesize sn-glycerol 3-phosphate. Second, the mitochondrial outer membrane enzyme glycerol-3-phosphate acyltransferase esterifies an acyl-group to the sn-1 position of sn-glycerol 3-phosphate to form 1-acyl-sn-glycerol 3-phosphate (lysophosphatidic acid or LPA). Third, the enzyme 1-acyl-sn-glycerol-3-phosphate acyltransferase converts LPA into phosphatidic acid (PA or 1,2-diacyl-sn-glycerol 3-phosphate) by esterifying an acyl-group to the sn-2 position of the glycerol backbone. PA is then transferred to the inner mitochondrial membrane to continue cardiolipin synthesis. Fourth, magnesium-dependent phosphatidate cytidylyltransferase catalyzes the conversion of PA into CDP-diacylglycerol. Fifth, CDP-diacylglycerol--glycerol-3-phosphate 3-phosphatidyltransferase synthesizes phosphatidylglycerophosphate (PGP). Sixth, phosphatidylglycerophosphatase and protein-tyrosine phosphatase dephosphorylates PGP to form phosphatidylglycerol (PG). Last, cardiolipin synthase catalyzes the synthesis of cardiolipin by transferring a phosphatidyl group from a second CDP-diacylglycerol to PG. It requires a divalent metal cation cofactor. Newly synthesized cardiolipins undergo remodeling, a process carried out by the enzyme tafazzin. A mutated tafazzin gene disrupts this post-synthetic remodeling and causes Barth syndrome (BTHS), an X-linked human disease (PMID: 16973164). BTHS patients seem to lack acyl specificity and consequently, many potential cardiolipin species can exist (PMID: 16226238).

Reactions and transport:
1. NADH + Dihydroxyacetone phosphate + Hydrogen Ion => NAD + Glycerol 3-phosphate; catalysed by Glycerol-3-phosphate dehydrogenase [NAD(+)], cytoplasmic (GPD1)
2. Anteisotridecanoyl-CoA + Glycerol 3-phosphate => Coenzyme A + LPA(a-13:0/0:0); catalysed by Glycerol-3-phosphate acyltransferase 1, mitochondrial (GPAM)
3. Isododecanoyl-CoA + LPA(a-13:0/0:0) => Coenzyme A + PA(a-13:0/i-12:0); catalysed by 1-acyl-sn-glycerol-3-phosphate acyltransferase epsilon (AGPAT5)
4. PA(a-13:0/i-12:0) + Cytidine triphosphate => CDP-DG(a-13:0/i-12:0) + Pyrophosphate; catalysed by Phosphatidate cytidylyltransferase 2 (CDS2); EC 2.7.7.41
5. CDP-DG(a-13:0/i-12:0) + Glycerol 3-phosphate => Cytidine monophosphate + PGP(a-13:0/i-12:0); catalysed by CDP-diacylglycerol--glycerol-3-phosphate 3-phosphatidyltransferase, mitochondrial (PGS1); EC 2.7.8.5
6. Water + PGP(a-13:0/i-12:0) => PG(a-13:0/i-12:0) + Phosphate; catalysed by Phosphatidylglycerophosphatase and protein-tyrosine phosphatase 1 (PTPMT1)
7. CDP-DG(i-12:0/i-24:0) + PG(a-13:0/i-12:0) => Cytidine monophosphate + CL(a-13:0/i-12:0/i-12:0/i-24:0); catalysed by Cardiolipin synthase (CRLS1)

Linked pathways:
Glycolysis via Dihydroxyacetone phosphate

Proteins:
Phosphatidate cytidylyltransferase 2 (CDS2, O95674); Cardiolipin synthase (CRLS1, Q9UJA2); CDP-diacylglycerol--glycerol-3-phosphate 3-phosphatidyltransferase, mitochondrial (PGS1, Q32NB8); Glycerol-3-phosphate acyltransferase 1, mitochondrial (GPAM, Q9HCL2); Glycerol-3-phosphate dehydrogenase [NAD(+)], cytoplasmic (GPD1, P21695); Phosphatidylglycerophosphatase and protein-tyrosine phosphatase 1 (PTPMT1, Q8WUK0); 1-acyl-sn-glycerol-3-phosphate acyltransferase epsilon (AGPAT5, Q9NUQ2)

Metabolites:
Anteisotridecanoyl-CoA; CDP-DG(a-13:0/i-12:0); CDP-DG(i-12:0/i-24:0); CL(a-13:0/i-12:0/i-12:0/i-24:0); Coenzyme A; Cytidine monophosphate; Cytidine triphosphate; Dihydroxyacetone phosphate; Glycerol 3-phosphate; Hydrogen Ion; Isododecanoyl-CoA; LPA(a-13:0/0:0); NAD; NADH; PA(a-13:0/i-12:0); PG(a-13:0/i-12:0); PGP(a-13:0/i-12:0); Phosphate; Pyrophosphate; Water

References:
PMID 16678169, PMID 21173190, PMID 22409430, PMID 18238778, PMID 16460752, PMID 24549054, PMID 7772607, PMID 14702039, PMID 17974005